One subsystem of Candidatus_Phaeomarinobacter_ectocarpi (AuReMe/HoloInteract), a genome-scale metabolic model of an organism or community that the file does not name: 8 reactions and 8 genes.
The model file names no subsystems; reactions are grouped by the subsystem or pathway that their identifiers have in BiGG, VMH, KEGG or MetaCyc, so a group may be only a fragment of its pathway.

1. CTP:3-deoxy-D-manno-octulosonate cytidylyltransferase
   3-deoxy-α-D-manno-2-octulosonate + CTP ⇌ CMP-3-deoxy-β-D-manno-octulosonate + diphosphate  (cytosol)
   Genes: BSI__Pflu_U_BE1__k141_101439_256

2. D-Arabinose-5-phosphate ketol-isomerase
   aldehydo-D-arabinose 5-phosphate ⇌ D-ribulose 5-phosphate  (cytosol)
   Genes: BSI__Pflu_U_BE1__k141_101439_309

3. 2-Dehydro-3-deoxy-D-octonate-8-phosphate
   D-arabinofuranose 5-phosphate + H2O + phosphoenolpyruvate ⇌ 3-deoxy-D-manno-octulosonate 8-phosphate + phosphate  (cytosol)
   Genes: BSI__Pflu_U_BE1__k141_62218_481

4. (R)-3-Hydroxytetradecanoly-[acyl-carrier-protein]:UDP-N-acetyl-
   UDP-N-acetyl-α-D-glucosamine + a (3R)-3-hydroxytetradecanoyl-[acp] → UDP-3-O-[(3R)-3-hydroxymyristoyl]-N-acetyl-α-D-glucosamine + a soluble [acyl-carrier protein]  (cytosol)
   Genes: BSI__Pflu_U_BE1__k141_62218_500

5. UDP-3-O-acetylglucosamine deacetylase
   UDP-3-O-[(3R)-3-hydroxymyristoyl]-N-acetyl-α-D-glucosamine + H2O ⇌ UDP-3-O-[(3R)-3-hydroxymyristoyl]-α-D-glucosamine + acetate  (cytosol)
   Genes: BSI__Pflu_U_BE1__k141_173029_364

6. UDP-3-O-(3-hydroxymyristoyl)glucosamine acyltransferase
   a (3R)-3-hydroxytetradecanoyl-[acp] + UDP-3-O-[(3R)-3-hydroxymyristoyl]-α-D-glucosamine → UDP-2-N,3-O-bis[(3R)-3-hydroxytetradecanoyl]-α-D-glucosamine + a soluble [acyl-carrier protein] + H+  (cytosol)
   Genes: BSI__Pflu_U_BE1__k141_62218_502

7. UDP-2,3-diacylglucosamine hydrolase
   H2O + UDP-2-N,3-O-bis[(3R)-3-hydroxytetradecanoyl]-α-D-glucosamine → 2 H+ + lipid X (E. coli) + UMP  (cytosol)
   Genes: BSI__Pflu_U_BE1__k141_62218_499

8. UDP-2,3-bis(3-hydroxytetradecanoyl)-beta-D-glucosamine:2,3-bis-(3-
   lipid X (E. coli) + UDP-2-N,3-O-bis[(3R)-3-hydroxytetradecanoyl]-α-D-glucosamine → lipid A disaccharide (E. coli) + UDP + H+  (cytosol)
   Genes: BSI__Pflu_U_BE1__k141_62218_498

Genes: BSI__Pflu_U_BE1__k141_62218_499, BSI__Pflu_U_BE1__k141_101439_256, BSI__Pflu_U_BE1__k141_101439_309, BSI__Pflu_U_BE1__k141_62218_481, BSI__Pflu_U_BE1__k141_62218_498, BSI__Pflu_U_BE1__k141_62218_500, BSI__Pflu_U_BE1__k141_62218_502, BSI__Pflu_U_BE1__k141_173029_364

Subsystem: superpathway of (Kdo)2-lipid A biosynthesis